Arginine and proline metabolism in Enterococcus faecalis A 3 1
Subsystem of AGORA2 Enterococcus faecalis A 3 1, a genome-scale metabolic model of Enterococcus faecalis A 3 1, version 2.01. It holds 15 reactions and 21 genes.

1. 5-deoxyadenosine nuclosidase (5DOAN)
   5-Deoxyadenosine + H2O -> 5-deoxyribose + Adenine  (cytosol)

2. Adenosylmethionine Decarboxylase (ADMDC), EC 4.1.1.50
   S-Adenosyl-L-methionine + H+ -> S-Adenosylmethioninamine + CO2  (cytosol)
   Rhea 15984; KEGG R00178; MetaNetX MNXR95455

3. Agmantine deiminase (AGMD), EC 3.5.3.12
   agmatinium(2+) + H2O -> N-Carbamoylputrescine + Ammonium  (cytosol)
   Genes: WU1_RS06710
   MetaNetX MNXR81576

4. Arginine deiminase (ARGDA), EC 3.5.3.6
   L-arginine + H2O -> L-citrulline + Ammonium  (cytosol)
   Genes: WU1_RS04125
   MetaNetX MNXR81722

5. Carbamate kinase (CBMKr), EC 2.7.2.2
   ATP + CO2 + Ammonium <-> ADP + Carbamoyl phosphate + 2 H+  (cytosol)
   Genes: WU1_RS14625 or WU1_RS04135 or WU1_RS06715 or WU1_RS05090
   MetaNetX MNXR81878

6. L-Erythro-4-Hydroxyglutamate:2-Oxoglutarate Aminotransferase (EHGLAT), EC 2.6.1.1
   2-Oxoglutarate + erythro-4-hydroxy-L-glutamate(1-) -> 4-hydroxy-2-oxoglutarate(2-) + L-glutamate  (cytosol)
   Genes: WU1_RS13870 or WU1_RS04180 or WU1_RS07515
   MetaNetX MNXR33771

7. 2-dehydro-3-deoxy-phosphogluconate aldolase (DDPGA), EC 4.1.2.14
   4-hydroxy-2-oxoglutarate(2-) <-> glyoxylate + Pyruvate  (cytosol)
   Genes: (WU1_RS05870 or WU1_RS05265 or WU1_RS17820) and (WU1_RS05870 or WU1_RS17820 or WU1_RS05265)
   MetaNetX MNXR1487

8. glutamate 5-kinase (GLU5K), EC 2.7.2.11
   ATP + L-glutamate -> ADP + L-Glutamate 5-phosphate  (cytosol)
   Genes: 1169246.3.55.peg
   MetaNetX MNXR32778

9. Glutamate-5-semialdehyde dehydrogenase, reversible (G5SDr), EC 1.2.1.41
   L-Glutamate 5-phosphate + H+ + NADPH <-> L-Glutamate 5-semialdehyde + NADP+ + phosphate  (cytosol)
   Genes: 1169246.3.54.peg
   MetaNetX MNXR2454

10. ornithine transacetylase (ORNTAC), EC 2.3.1.35
   N(2)-acetyl-L-ornithine + L-glutamate <-> N-acetyl-L-glutamate(2-) + Ornithine  (cytosol)
   Genes: 1169246.3.2196_17.peg or 1169246.3.2856_17.peg
   MetaNetX MNXR32051

11. ornithine cyclodeaminase (ORNCD), EC 4.3.1.12
   Ornithine -> Ammonium + L-proline  (cytosol)
   Genes: 1169246.3.129.peg or 1169246.3.518.peg
   MetaNetX MNXR83536

12. L-ProlineNADP+ 5-oxidoreductase (P5CRyr), EC 1.5.1.2
   NADP+ + L-proline <-> 1-Pyrroline-5-carboxylate + 2 H+ + NADPH  (cytosol)
   Genes: WU1_RS07850 or WU1_RS14120
   MetaNetX MNXR7299

13. L-ProlineNAD+ 5-Oxidoreductase (PRO1x), EC 1.5.1.2, 1.5.99.8
   NAD+ + L-proline -> 1-Pyrroline-5-carboxylate + 2 H+ + NADH  (cytosol)
   Genes: WU1_RS14120 or WU1_RS07850
   Rhea 14108; KEGG R01248; MetaNetX MNXR102303

14. ornithine transaminase (ORNTA), EC 2.6.1.13
   2-Oxoglutarate + Ornithine -> L-Glutamate 5-semialdehyde + L-glutamate  (cytosol)
   MetaNetX MNXR32050

15. methylthioadenosine nucleosidase (MTAN), EC 3.2.2.16
   5-Methylthioadenosine + H2O -> 5-Methylthio-D-ribose + Adenine  (cytosol)
   Genes: WU1_RS15185 and WU1_RS15185
   MetaNetX MNXR3638